Latilactobacillus_sakei_ELA214065__testmultiplegenomes_RAST_fbamodel_SEED_model (TheMEMOLab/SalmonMicrobialGenomeAtlas_SMGA): Pantothenate and CoA biosynthesis
Organism: Latilactobacillus sakei
9 reactions and 6 genes.
The model file names no subsystems; reactions are grouped by the subsystem or pathway that their identifiers have in BiGG, VMH, KEGG or MetaCyc, so a group may be only a fragment of its pathway.

reaction | equation | compartment | EC | gene rule | PMID
CoA:apo-[acyl-carrier-protein] pantetheinephosphotransferase | CoA + apo-ACP <-> Adenosine 3-5-bisphosphate + ACP | cytosol_0 | 2.7.8.-, 2.7.8.7 | Latilactobacillus_sakei_ELA214065__testmultiplegenomes.RAST.CDS.323 | -
ATP:pantothenate 4'-phosphotransferase | ATP + PAN -> ADP + H+ + 4-phosphopantothenate | cytosol_0 | 2.7.1.33 | Latilactobacillus_sakei_ELA214065__testmultiplegenomes.RAST.CDS.1693 | -
4 Phosphopantothenate L cysteine ligase | CTP + L-Cysteine + 4-phosphopantothenate -> PPi + CMP + 2 H+ + (R)-4'-Phosphopantothenoyl-L-cysteine | cytosol_0 | 6.3.2.5 | Latilactobacillus_sakei_ELA214065__testmultiplegenomes.RAST.CDS.832 | -
N-[(R)-4'-Phosphopantothenoyl]-L-cysteine carboxy-lyase | H+ + (R)-4'-Phosphopantothenoyl-L-cysteine -> CO2 + Phosphopantetheine | cytosol_0 | 4.1.1.36 | Latilactobacillus_sakei_ELA214065__testmultiplegenomes.RAST.CDS.832 | -
ATP:pantetheine-4'-phosphate adenylyltransferase | ATP + Phosphopantetheine -> PPi + Dephospho-CoA | cytosol_0 | 2.7.7.3 | Latilactobacillus_sakei_ELA214065__testmultiplegenomes.RAST.CDS.166 | -
ATP:dephospho-CoA 3'-phosphotransferase | ATP + Dephospho-CoA -> ADP + CoA + H+ | cytosol_0 | 2.7.1.24 | Latilactobacillus_sakei_ELA214065__testmultiplegenomes.RAST.CDS.1410 | -
4 Phosphopantothenate L cysteine ligase | ATP + L-Cysteine + 4-phosphopantothenate -> PPi + AMP + 2 H+ + (R)-4'-Phosphopantothenoyl-L-cysteine | cytosol_0 | 6.3.2.5, 6.3.2.51 | Latilactobacillus_sakei_ELA214065__testmultiplegenomes.RAST.CDS.832 | -
Pantoate NADP plus 2 oxidoreductase | NADP + Pantoate <-> NADPH + H+ + 2-Dehydropantoate | cytosol_0 | 1.1.1.169 | Latilactobacillus_sakei_ELA214065__testmultiplegenomes.RAST.CDS.1783 | -
ATP:pantothenate 4'-phosphotransferase | ATP + Pantetheine -> ADP + H+ + Phosphopantetheine | cytosol_0 | 2.7.1.33, 2.7.1.34 | Latilactobacillus_sakei_ELA214065__testmultiplegenomes.RAST.CDS.1693 | -